One subsystem of AGORA2 Helicobacter pylori Hp H 24, a genome-scale metabolic model of Helicobacter pylori Hp H 24, version 2.01: 19 reactions and 14 genes.
Reactions are grouped by the subsystem they have in other AGORA2 strains.

1. arabinose isomerase, EC 5.3.1.3
   D-Arabinose ⇌ D-ribulose  (cytoplasm)

2. D-ribulokinase (reversible), EC 2.7.1.16, 2.7.1.47
   ATP + D-ribulose ⇌ ADP + proton + D-ribulose 5-phosphate(2-)  (cytoplasm)
   KEGG R01526; MetaNetX MNXR103432

3. Ribulose 5-Phosphate 3-Epimerase, EC 5.1.3.1
   D-ribulose 5-phosphate(2-) ⇌ D-xylulose 5-phosphate(2-)  (cytoplasm)
   Genes: WP_000861425.1 or DV44_RS03020
   KEGG R01529; MetaNetX MNXR104083

4. D-xylulose-5-phosphate:thiamin diphosphate glycolaldehydetransferase
   proton + Thiamine diphosphate + D-xylulose 5-phosphate(2-) ⇌ alpha,beta-Dihydroxyethyl-ThDP + Glyceraldehyde 3-phosphate  (cytoplasm)
   Genes: WP_001879099.1

5. Transaldolase, EC 2.2.1.2
   Glyceraldehyde 3-phosphate + Sedoheptulose 7-phosphate ⇌ D-Erythrose 4-phosphate + D-Fructose 6-phosphate  (cytoplasm)
   Genes: 992039.3.58_41.peg
   KEGG R01827; MetaNetX MNXR104715

6. Sedoheptulose 1,7-bisphosphate D-glyceraldehyde-3-phosphate-lyase, EC 4.1.2.13
   Sedoheptulose 1,7-bisphosphate ⇌ Dihydroxyacetone phosphate + D-Erythrose 4-phosphate  (cytoplasm)
   Genes: DV44_RS04185
   MetaNetX MNXR2186

7. Transketolase, EC 2.2.1.1
   D-Erythrose 4-phosphate + D-xylulose 5-phosphate(2-) ⇌ D-Fructose 6-phosphate + Glyceraldehyde 3-phosphate  (cytoplasm)
   Genes: 992039.3.550_42.peg
   KEGG R01830; MetaNetX MNXR104869

8. Transketolase, EC 2.2.1.1
   alpha-D-Ribose 5-phosphate + D-xylulose 5-phosphate(2-) ⇌ Glyceraldehyde 3-phosphate + Sedoheptulose 7-phosphate  (cytoplasm)
   Genes: 992039.3.550_42.peg
   MetaNetX MNXR104868

9. beta-D-Glucose-6-phosphateNADP+ 1-oxoreductase, EC 1.1.1.49
   beta-D-glucose 6-phosphate + Nicotinamide adenine dinucleotide phosphate ⇌ 6-phospho-D-glucono-1,5-lactone + proton + Nicotinamide adenine dinucleotide phosphate - reduced  (cytoplasm)
   Genes: 992039.3.705_46.peg
   MetaNetX MNXR2456

10. Glucose 6-Phosphate Dehydrogenase, EC 1.1.1.363, 1.1.1.49
   D-Glucose 6-phosphate + Nicotinamide adenine dinucleotide phosphate ⇌ 6-phospho-D-glucono-1,5-lactone + proton + Nicotinamide adenine dinucleotide phosphate - reduced  (cytoplasm)
   Genes: 992039.3.705_46.peg
   Rhea 15844; KEGG R00835; MetaNetX MNXR99907

11. 6-Phosphogluconolactonase, EC 3.1.1.31
   6-phospho-D-glucono-1,5-lactone + Water → 6-Phospho-D-gluconate + proton  (cytoplasm)
   Genes: 992039.3.704_31.peg
   Rhea 12559; KEGG R02035; MetaNetX MNXR102539

12. 6-phosphogluconate dehydratase, EC 4.2.1.12
   6-Phospho-D-gluconate → 2-Dehydro-3-deoxy-D-gluconate 6-phosphate + Water  (cytoplasm)
   Genes: 992039.3.706_2.peg
   MetaNetX MNXR1874

13. 2-dehydro-3-deoxy-phosphogluconate aldolase, EC 4.1.2.14
   2-Dehydro-3-deoxy-D-gluconate 6-phosphate → Glyceraldehyde 3-phosphate + Pyruvate  (cytoplasm)

14. Glucose dehydrogenase (ubiquinone-8 as acceptor), periplasmatic
   D-glucose [periplasm] + Water [periplasm] + Ubiquinone-8 [cytoplasm] → D-gluconate [periplasm] + proton [periplasm] + Ubiquinol-8 [cytoplasm]

15. gluconokinase, EC 2.7.1.12
   ATP + D-gluconate → 6-Phospho-D-gluconate + ADP + proton  (cytoplasm)
   Rhea 19436; KEGG R01737; MetaNetX MNXR100390

16. ATP:Sedoheptulose 1-Phosphotransferase, EC 2.7.1.3
   Sedoheptulose + ATP ⇌ Sedoheptulose 1-phosphate + ADP + proton  (cytoplasm)
   Genes: WP_033590622.1
   KEGG R03819

17. Phosphopentomutase, EC 5.4.2.-, 5.4.2.2, 5.4.2.7
   alpha-D-Ribose 1-phosphate ⇌ alpha-D-Ribose 5-phosphate  (cytoplasm)
   Genes: WP_001172174.1 or DV44_RS09180
   MetaNetX MNXR103115

18. Phosphoribosylpyrophosphate Synthetase, EC 2.7.6.1
   ATP + alpha-D-Ribose 5-phosphate ⇌ AMP + proton + 5-Phospho-alpha-D-ribose 1-diphosphate  (cytoplasm)
   Genes: WP_001879206.1 or DV44_RS07270
   MetaNetX MNXR103215

19. 2-Deoxy-D-Ribose 1-Phosphate 1, 5-Phosphomutase Ec:5.4.2.7
   2-Deoxy-D-ribose 1-phosphate ⇌ 2-deoxy-D-ribose 5-phosphate(2-)  (cytoplasm)
   Genes: WP_001172174.1 or DV44_RS09180
   MetaNetX MNXR4396

Genes: 992039.3.706_2.peg, DV44_RS04185, 992039.3.705_46.peg, WP_033590622.1, 992039.3.704_31.peg, WP_001172174.1, DV44_RS09180, WP_001879206.1, DV44_RS07270, WP_000861425.1, DV44_RS03020, 992039.3.58_41.peg, WP_001879099.1, 992039.3.550_42.peg

Subsystem: Pentose phosphate pathway